Purine and Pyrimidine Biosynthesis in Acetomicrobium hydrogeniformans ATCC BAA 1850
Subsystem of EMBL GEMs Acetomicrobium hydrogeniformans ATCC BAA 1850, a genome-scale metabolic model of Acetomicrobium hydrogeniformans ATCC BAA 1850. It holds 23 reactions and 24 genes.
The model file names no subsystems; reactions are grouped by the subsystem or pathway that their identifiers have in BiGG, VMH, KEGG or MetaCyc, so a group may be only a fragment of its pathway.

- L-Aspartate + GTP + IMP => N6-(1,2-Dicarboxyethyl)-AMP + GDP + 2 H+ + Phosphate in the cytosol. Adenylosuccinate synthase (EC 6.3.4.4), encoded by WP_009201403.1.
- N6-(1,2-Dicarboxyethyl)-AMP <=> AMP + Fumarate in the cytosol. Adenylsuccinate lyase (EC 4.3.2.2), encoded by WP_057940878.1.
- (S)-2-[5-Amino-1-(5-phospho-D-ribosyl)imidazole-4-carboxamido]succinate <=> 5-Amino-1-(5-Phospho-D-ribosyl)imidazole-4-carboxamide + Fumarate in the cytosol. Adenylosuccinate lyase (EC 4.3.2.2), encoded by WP_057940878.1.
- 10-Formyltetrahydrofolate + 5-Amino-1-(5-Phospho-D-ribosyl)imidazole-4-carboxamide <=> 5-Formamido-1-(5-phospho-D-ribosyl)imidazole-4-carboxamide + 5,6,7,8-Tetrahydrofolate in the cytosol. Phosphoribosylaminoimidazolecarboxamide formyltransferase (EC 2.1.2.3), encoded by WP_009200614.1.
- H2O + IMP <=> 5-Formamido-1-(5-phospho-D-ribosyl)imidazole-4-carboxamide in the cytosol. IMP cyclohydrolase (EC 3.5.4.10), encoded by WP_009200614.1.
- 10-Formyltetrahydrofolate + N1-(5-Phospho-D-ribosyl)glycinamide <=> N2-Formyl-N1-(5-phospho-D-ribosyl)glycinamide + H+ + 5,6,7,8-Tetrahydrofolate in the cytosol. Phosphoribosylglycinamide formyltransferase (EC 2.1.2.2), encoded by WP_009200615.1.
- ATP + N2-Formyl-N1-(5-phospho-D-ribosyl)glycinamide + L-Glutamine + H2O => ADP + 2-(Formamido)-N1-(5-phospho-D-ribosyl)acetamidine + L-Glutamate + H+ + Phosphate in the cytosol. Phosphoribosylformylglycinamidine synthase (EC 6.3.5.3), encoded by WP_009200618.1 or WP_009200619.1.
- ATP + 2-(Formamido)-N1-(5-phospho-D-ribosyl)acetamidine => ADP + 5-amino-1-(5-phospho-D-ribosyl)imidazole + 2 H+ + Phosphate in the cytosol. Phosphoribosylaminoimidazole synthase (EC 6.3.3.1), encoded by WP_009200613.1 or WP_009200616.1.
- 5-amino-1-(5-phospho-D-ribosyl)imidazole + ATP + Bicarbonate => 5-phosphoribosyl-5-carboxyaminoimidazole + ADP + H+ + Phosphate in the cytosol. Phosphoribosylaminoimidazole carboxylase (EC 6.3.4.18), encoded by WP_009201534.1.
- 5-amino-1-(5-phospho-D-ribosyl)imidazole-4-carboxylate <=> 5-phosphoribosyl-5-carboxyaminoimidazole in the cytosol. Phosphoribosylaminoimidazole carboxylase (mutase rxn) (EC 5.4.99.18), encoded by WP_009201534.1.
- L-Aspartate + Carbamoyl phosphate => N-Carbamoyl-L-aspartate + H+ + Phosphate in the cytosol. Aspartate carbamoyltransferase (EC 2.1.3.2), encoded by WP_057940861.1.
- (S)-Dihydroorotate + H2O <=> N-Carbamoyl-L-aspartate + H+ in the cytosol. Dihydroorotase (EC 3.5.2.3), encoded by WP_009201418.1 or WP_057940862.1.
- ATP + L-Glutamine + H2O + UTP => ADP + CTP + L-Glutamate + 2 H+ + Phosphate in the cytosol. CTP synthase (glutamine) (EC 6.3.4.2), encoded by WP_009200458.1.
- (S)-Dihydroorotate + Menaquinone 8 => Menaquinol 8 + Orotate in the cytosol. Dihydroorotic acid (menaquinone-8), encoded by WP_057940863.1 and WP_057940864.1.
- Orotidine 5'-phosphate + Diphosphate <=> Orotate + 5-Phospho-alpha-D-ribose 1-diphosphate in the cytosol. Orotate phosphoribosyltransferase (EC 2.4.2.10), encoded by WP_009201341.1.
- L-Glutamine + H2O + 5-Phospho-alpha-D-ribose 1-diphosphate => L-Glutamate + Diphosphate + 5-Phospho-beta-D-ribosylamine in the cytosol. Glutamine phosphoribosyldiphosphate amidotransferase (EC 2.4.2.14), encoded by WP_009200617.1 or WP_057940845.1.
- ATP + Glycine + 5-Phospho-beta-D-ribosylamine <=> ADP + N1-(5-Phospho-D-ribosyl)glycinamide + H+ + Phosphate in the cytosol. Phosphoribosylglycinamide synthase (EC 6.3.4.13), encoded by WP_009200613.1.
- H2O + IMP + NAD+ => H+ + NADH + Xanthosine 5'-phosphate in the cytosol. IMP dehydrogenase (EC 1.1.1.205), encoded by WP_057940945.1 or WP_057940956.1.
- ATP + Ammonium + Xanthosine 5'-phosphate => AMP + GMP + 2 H+ + Diphosphate in the cytosol. GMP synthase (EC 6.3.5.2), encoded by WP_009200350.1.
- DATP + GMP <=> DADP + GDP in the cytosol. Guanylate kinase  GMPdATP (EC 2.7.4.8), encoded by WP_009201068.1.
- ATP + L-Glutamine + H2O + Xanthosine 5'-phosphate => AMP + L-Glutamate + GMP + 2 H+ + Diphosphate in the cytosol. GMP synthase (EC 6.3.5.2), encoded by WP_009200350.1.
- H+ + Orotidine 5'-phosphate => CO2 + UMP in the cytosol. Orotidine-5'-phosphate decarboxylase (EC 4.1.1.23), encoded by WP_009201342.1.
- 5-amino-1-(5-phospho-D-ribosyl)imidazole-4-carboxylate + L-Aspartate + ATP => (S)-2-[5-Amino-1-(5-phospho-D-ribosyl)imidazole-4-carboxamido]succinate + ADP + H+ + Phosphate in the cytosol. Phosphoribosylaminoimidazolesuccinocarboxamide synthase (EC 6.3.2.6), encoded by WP_009200620.1.